One subsystem of 52022.0 (lanl/friendlyNets), a genome-scale metabolic model of Allomeiothermus silvanus: 13 reactions and 9 genes.
The model file names no subsystems; reactions are grouped by the subsystem or pathway that their identifiers have in BiGG, VMH, KEGG or MetaCyc, so a group may be only a fragment of its pathway.

1. 4-amino-4-deoxychorismate pyruvate-lyase, EC 4.1.3.38
   ADC => Pyruvate + H+ + ABEE  (cytosol)
   Genes: MBI5812067.1

2. 2-amino-4-hydroxy-6-hydroxymethyl-7,8-dihydropteridine-diphosphate:4-aminobenzoate 2-amino-4-hydroxydihydropteridine-6-methenyltransferase, EC 2.5.1.15
   ABEE + 2-Amino-4-hydroxy-6-hydroxymethyl-7-8-dihydropteridinediphosphate => PPi + H+ + Dihydropteroate  (cytosol)
   Genes: MBI5811719.1 or MBI5812720.1

3. 2-amino-4-hydroxy-6-hydroxymethyl-7,8-dihydropteridine:4-aminobenzoate 2-amino-4-hydroxydihydropteridine-6-methenyltransferase, EC 2.5.1.15
   ABEE + 6-hydroxymethyl dihydropterin <=> H2O + Dihydropteroate  (cytosol)
   Genes: MBI5811719.1 or MBI5812720.1

4. 7,8-dihydropteroate:L-glutamate ligase (ADP-forming), EC 6.3.2.12, 6.3.2.17
   ATP + L-Glutamate + Dihydropteroate => ADP + Phosphate + H+ + Dihydrofolate  (cytosol)
   Genes: MBI5811735.1 and MBI5811735.1

5. GTP 8,9-hydrolase, EC 3.5.4.16
   H2O + GTP => Formamidopyrimidine nucleoside triphosphate  (cytosol)
   Genes: MBI5812533.1

6. formamidopyrimidine nucleoside triphosphate amidohydrolase, EC 3.5.4.16
   Formamidopyrimidine nucleoside triphosphate + H2O <=> 2,5-Diaminopyrimidine nucleoside triphosphate + Formate + H+  (cytosol)
   Genes: MBI5812533.1

7. 2,5-Diaminopyrimidine nucleoside triphosphate mutase, EC 3.5.4.16
   2,5-Diaminopyrimidine nucleoside triphosphate <=> 2,5-Diamino-6-(5'-triphosphoryl-3',4'-trihydroxy-2'-oxopentyl)- amino-4-oxopyrimidine  (cytosol)
   Genes: MBI5812304.1 or MBI5812533.1

8. 2-Amino-4-hydroxy-6-(erythro-1,2,3-trihydroxypropyl) dihydropteridine triphosphate hydrolase, EC 3.5.4.16
   2,5-Diamino-6-(5'-triphosphoryl-3',4'-trihydroxy-2'-oxopentyl)- amino-4-oxopyrimidine => H2O + 7,8-Dihydroneopterin 3'-triphosphate  (cytosol)
   Genes: MBI5811105.1 or MBI5812533.1

9. Dihydroneopterin triphosphate pyrophosphatase, EC 3.6.1.-, 3.6.1.67
   7,8-Dihydroneopterin 3'-triphosphate + H2O => Dihydroneopterin phosphate + PPi + 2 H+  (cytosol)
   Genes: MBI5812535.1

10. Dihydroneopterin monophosphate dephosphorylase, EC 3.6.1.-
   H2O + Dihydroneopterin phosphate => Phosphate + Dihydroneopterin  (cytosol)
   Genes: MBI5812535.1

11. 2-amino-4-hydroxy-6-(D-erythro-1,2,3-trihydroxypropyl)-7,8-dihydropteridine glycolaldehyde-lyase, EC 4.1.2.25
   Dihydroneopterin <=> Glycolaldehyde + 6-hydroxymethyl dihydropterin  (cytosol)
   Genes: MBI5812721.1

12. ATP:2-amino-4-hydroxy-6-hydroxymethyl-7,8-dihydropteridine 6'-pyrophosphotransferase, EC 2.7.6.3
   ATP + 6-hydroxymethyl dihydropterin => AMP + H+ + 2-Amino-4-hydroxy-6-hydroxymethyl-7-8-dihydropteridinediphosphate  (cytosol)
   Genes: MBI5811719.1

13. Tetrahydrofolate:L-glutamate gamma-ligase (ADP-forming), EC 6.3.2.17
   ATP + L-Glutamate + Tetrahydrofolate => THF-L-glutamate + ADP + Phosphate + H+  (cytosol)
   Genes: MBI5811735.1

Subsystem: Folate biosynthesis